One subsystem of Path2Models BMID000000141029, a genome-scale metabolic model of Burkholderia pseudomallei (strain 1710b): 4 reactions and 2 genes.
The model assigns no subsystems; reactions are grouped by the KEGG pathway of their KEGG reaction, so a group may be only a fragment of its pathway. Arrows are two-way because the pipeline did not curate directions.

1. protein N6-(octanoyl)lysine:sulfur sulfurtransferase, EC 2.8.1.8
   2 5'-deoxyadenosine + 2 L-methionine zwitterion + a [lipoyl-carrier protein] N6-lipoyl-L-lysine <=> 2 S-adenosyl-L-methionine + Protein N6-(octanoyl)lysine + 2 a sulfur acceptor  (intracellular)
   Genes: BURPS1710b_0628

2. octanoyl-[acp]:protein N6-octanoyltransferase, EC 2.3.1.181
   apoprotein + octanoyl-[acyl-carrier protein] <=> Protein N6-(octanoyl)lysine + holo-[acyl-carrier protein]  (intracellular)
   Genes: BURPS1710b_0626

3. lipoyl-[acp]:protein N6-lipoyltransferase, EC 2.3.1.181
   holo-[acyl-carrier protein] + a [lipoyl-carrier protein] N6-lipoyl-L-lysine <=> Lipoyl-[acp] + apoprotein  (intracellular)
   Genes: BURPS1710b_0626

4. octanoyl-[acp]:sulfur sulfurtransferase, EC 2.8.1.8
   2 5'-deoxyadenosine + 2 L-methionine zwitterion + Lipoyl-[acp] <=> 2 S-adenosyl-L-methionine + 2 a sulfur acceptor + octanoyl-[acyl-carrier protein]  (intracellular)
   Genes: BURPS1710b_0628

Genes: BURPS1710b_0628, BURPS1710b_0626

Subsystem: Lipoic acid metabolism